# Thiamine metabolism - Leptolyngbya sp. 7M
KEGG pathway lept00730
Organism: Leptolyngbya sp. 7M (Prokaryotes > Bacteria > Cyanobacteriota > Leptolyngbya)
The steps and any description are KEGG's general ones. This genome's genes are matched to them by orthology.
Only part of this genome's gene assignments is listed here.
Class: Metabolism > Metabolism of cofactors and vitamins

## Reactions
  4-Amino-2-methyl-5-(phosphooxymethyl)pyrimidine => 4-Amino-5-hydroxymethyl-2-methylpyrimidine diphosphate. ATP + 4-Amino-2-methyl-5-(phosphooxymethyl)pyrimidine <=> ADP + 4-Amino-5-hydroxymethyl-2-methylpyrimidine diphosphate (R04509, EC 2.7.4.7). Catalysed by hydroxymethylpyrimidine/phosphomethylpyrimidine kinase: thiD (JVX88_00365).
  Thiamin monophosphate => Thiamin diphosphate. ATP + Thiamin monophosphate <=> ADP + Thiamin diphosphate (R00617, EC 2.7.4.16). Catalysed by thiamine-monophosphate kinase: thiL (JVX88_04075).
  Glycine => Iminoglycine. Glycine + Oxygen <=> Iminoglycine + Hydrogen peroxide (R07463, EC 1.4.3.19). Catalysed by glycine oxidase: thiO (JVX88_10660).
  4-Amino-5-hydroxymethyl-2-methylpyrimidine => 4-Amino-2-methyl-5-(phosphooxymethyl)pyrimidine. ATP + 4-Amino-5-hydroxymethyl-2-methylpyrimidine <=> ADP + 4-Amino-2-methyl-5-(phosphooxymethyl)pyrimidine (R03471, EC 2.7.1.49). Catalysed by hydroxymethylpyrimidine/phosphomethylpyrimidine kinase: thiD.
  D-Glyceraldehyde 3-phosphate + Pyruvate => 1-Deoxy-D-xylulose 5-phosphate. Pyruvate + D-Glyceraldehyde 3-phosphate <=> 1-Deoxy-D-xylulose 5-phosphate + CO2 (R05636, EC 2.2.1.7). Catalysed by 1-deoxy-D-xylulose-5-phosphate synthase: dxs (JVX88_05955).
